One subsystem of filtered-Reactions.tbl (DriesClose/Validation-PaRMMoSaHN), a genome-scale metabolic model of an organism or community that the file does not name: 9 reactions and 2 genes.

1. sucrose glucohydrolase, EC 3.2.1.26, 3.2.1.48
   H2O + Sucrose → D-Glucose + D-Fructose  (cytosol)
   Genes: NOEMGP_12705 or NOEMGP_15450
   KEGG R00801, R06087; MetaNetX MNXR104638

2. Maltodextrin glucosidase (maltotriose), EC 3.2.1.20
   H2O + Amylotriose → Maltose + D-Glucose  (cytosol)
   Genes: NOEMGP_12705
   MetaNetX MNXR101619

3. maltose glucohydrolase, EC 3.2.1.20
   H2O + Maltose → 2 D-Glucose  (cytosol)
   Genes: NOEMGP_12705
   KEGG R00028; MetaNetX MNXR101350

4. Maltodextrin glucosidase (dextrin), EC 3.2.1.20
   5 H2O + Dextrin → 6 D-Glucose  (cytosol)
   Genes: NOEMGP_12705

5. maltose glucohydrolase, EC 3.2.1.20
   H2O + alpha-Maltose → 2 ALPHA-D-GLUCOSE  (cytosol)
   Genes: NOEMGP_12705

6. maltose glucohydrolase, EC 3.2.1.20
   H2O + beta-Maltose → 2 ALPHA-D-GLUCOSE  (cytosol)
   Genes: NOEMGP_12705

7. sucrose glucohydrolase, EC 3.2.1.20
   H2O + Sucrose → D-Fructose + beta-D-Glucose  (cytosol)
   Genes: NOEMGP_12705

8. sucrose glucohydrolase, EC 3.2.1.20
   H2O + Sucrose → D-Fructose + ALPHA-D-GLUCOSE  (cytosol)
   Genes: NOEMGP_12705

9. maltodextrin glucosidase, EC 3.2.1.20
   3 H2O + Maltodextrin → 4 D-Glucose  (cytosol)
   Genes: NOEMGP_12705

Genes: NOEMGP_12705, NOEMGP_15450

Subsystem: starch degradation I